AGORA2 Campylobacter jejuni subsp jejuni 129 258: CoA synthesis
Organism: Campylobacter jejuni subsp jejuni 129 258
12 reactions and 11 genes.

reaction | equation | compartment | EC | gene rule | PMID
acyl-carrier protein synthase | apoprotein + CoA -> acyl carrier protein + H+ + adenosine 3,5-bismonophosphate(4-) | cytosol | 2.7.8.7 | CJE1_RS03445 | -
ATP:Pantothenate 4-Phosphotransferase | ATP + pantetheine <-> ADP + H+ + Pantetheine 4-phosphate | cytosol | 2.7.1.33 | 889213.3.959_9.peg | -
Phosphopantetheine Adenylyltransferase (Ec 2.7.7.3) | ATP + H+ + Pantetheine 4-phosphate -> Dephospho-CoA + Diphosphate | cytosol | - | 889213.3.1484_15.peg | -
Dephospho Coenzyme A Kinase | ATP + Dephospho-CoA -> ADP + CoA + H+ | cytosol | 2.7.1.24 | 889213.3.1200_12.peg | -
2 dehydropantoate formaldehyde lyase 3 methyl 2 oxobutanoate forming | 2-Dehydropantoate <-> 3-methyl-2-oxobutanoate + formaldehyde | cytosol | - | CJE1_RS05565 | -
3-methyl-2-oxobutanoate hydroxymethyltransferase | 3-methyl-2-oxobutanoate + H2O + 5,10-Methylenetetrahydrofolate -> 2-Dehydropantoate + 5,6,7,8-Tetrahydrofolate | cytosol | 2.1.2.11 | 889213.3.38.peg | -
2 dehydropantoate 2 reductase | 2-Dehydropantoate + H+ + NADPH <-> NADP+ + (R)-Pantoate | cytosol | 1.1.1.169 | WP_002857064.1 or CJE1_RS00740 | -
pantothenate synthase | beta-alanine + ATP + (R)-Pantoate -> AMP + H+ + (R)-Pantothenate + Diphosphate | cytosol | 6.3.2.1 | 889213.3.37.peg | -
Pantothenate Kinase | ATP + (R)-Pantothenate -> D-4-Phosphopantothenate + ADP + H+ | cytosol | 2.7.1.33 | 889213.3.959_9.peg | -
Phosphopantothenate-Cysteine Ligase | D-4-Phosphopantothenate + ATP + L-cysteine -> N-((R)-4-Phosphopantothenoyl)-L-cysteine + AMP + H+ + Diphosphate | cytosol | 6.3.2.-, 6.3.2.5 | CJE1_RS07300 | -
Phosphopantothenoylcysteine Decarboxylase | N-((R)-4-Phosphopantothenoyl)-L-cysteine + H+ -> CO2 + Pantetheine 4-phosphate | cytosol | 4.1.1.36 | 889213.3.200.peg | -
(R)-4-Phosphopantothenate:L-Cysteine Ligase Ec:6.3.2.5 | D-4-Phosphopantothenate + CTP + L-cysteine -> N-((R)-4-Phosphopantothenoyl)-L-cysteine + CMP + H+ + Diphosphate | cytosol | 6.3.2.5 | 889213.3.200.peg | -